lactose and galactose degradation I in an organism or community that the file does not name
Subsystem of C_beijerinckii_791 (DriesClose/Validation-PaRMMoSaHN), a genome-scale metabolic model of an organism or community that the file does not name. It holds 4 reactions and 13 genes.

reaction | equation | compartment | EC | gene rule | PMID
rxn02332_c0: Lactose 6-phosphate 6-phosphogalactohydrolase | H2O + Lactose-6-phosphate => beta-D-Glucose + 6-Phospho-D-galactose | cytosol | 3.2.1.85 | HFBJIN_03925 or HFBJIN_19500 or HFBJIN_20345 or HFBJIN_23005 or HFBJIN_23210 or HFBJIN_23570 or HFBJIN_23695 or HFBJIN_24620 | -
rxn02318_c0: D-Galactose 6-phosphate ketol-isomerase | 6-Phospho-D-galactose <=> D-Tagatose 6-phosphate | cytosol | 5.3.1.26 | - | -
rxn02314_c0: ATP:D-tagatose-6-phosphate 1-phosphotransferase | ATP + D-Tagatose 6-phosphate => H+ + ADP + D-Tagatose 1,6-biphosphate | cytosol | 2.7.1.11 | HFBJIN_05430 or HFBJIN_09520 or HFBJIN_24675 | -
rxn00787_c0: D-tagatose 1,6-bisphosphate D-glyceraldehyde-3-phosphate-lyase (glycerone-phosphate-forming) | D-Tagatose 1,6-biphosphate <=> Glycerone-phosphate + Glyceraldehyde3-phosphate | cytosol | 4.1.2.40 | HFBJIN_09820 or HFBJIN_23135 | -